Bacteroides_intestinalis (ChildrenGutMicrobialGEMs): Reactions with no subsystem (part 2 of 2)
Organism: Bacteroides intestinalis
393 reactions.

185. Orthophosphate-ABC transport, EC 3.6.3.27
   ATP [cyrosol] + H2O [cyrosol] + Phosphate [extracellular] <=> H+ [cyrosol] + ADP [cyrosol] + 2 Phosphate [cyrosol]

186. 3-Oxooctodecanoyl-ACP:malonyl-[acyl-carrier-protein] C-acyltransferase (decarboxylating), EC 2.3.1.0
   H+ + hexadecanoyl-acp + Malonyl-acyl-carrierprotein- => CO2 + ACP + 3-Oxooctodecanoyl-ACP  (cyrosol)

187. 3-Hydroxyoctodecanoyl-ACP:NADP+ oxidoreductase, EC 1.1.1.0
   H+ + NADPH + 3-Oxooctodecanoyl-ACP <=> NADP + 3-Hydroxyoctodecanoyl-ACP  (cyrosol)

188. NADH dehydrogenase (ubiquinone-8 & 3.5 protons), EC 1.6.5.3
   4.5 H+ [cyrosol] + NADH [cyrosol] + Ubiquinone-8 [cyrosol] <=> NAD [cyrosol] + 3.5 H+ [extracellular] + Ubiquinol-8 [cyrosol]

189. LYSt3r
   H+ [extracellular] + L-Lysine [cyrosol] <=> H+ [cyrosol] + L-Lysine [extracellular]

190. NAD kinase (dTTP), EC 2.7.1.23
   TTP + NAD <=> NADP + dTDP  (cyrosol)

191. Superoxide:superoxide oxidoreductase, EC 1.15.1.1
   2 O2- => O2 + H2O2  (cyrosol)

192. Guanosine ion-coupled transport
   H+ [extracellular] + Guanosine [extracellular] <=> H+ [cyrosol] + Guanosine [cyrosol]

193. potassium transport out via proton antiport, EC 2.A.37.-.-
   H+ [extracellular] + K+ [cyrosol] <=> H+ [cyrosol] + K+ [extracellular]

194. myristoyl-lipoteichoic acid synthesis (n=24), linked, N-acetylglucosamine substituted, EC 2.7.8.-
   24 UDP-N-acetylglucosamine + Myristoyllipoteichoic acid (n=24), linked, unsubstituted <=> 24 UDP + Myristoyllipoteichoic acid (n=24), linked, N-acetyl-D-glucosamine  (cyrosol)

195. FACOAL150(ISO), EC 6.2.1.3
   H+ + ATP + CoA + fa3 => PPi + AMP + fa3coa  (cyrosol)

196. Undecaprenyl-diphospho-N-acetylmuramoyl-(N-acetylglucosamine)-, EC 6.3.1.2
   ATP + Undecaprenyl-diphospho-N-acetylmuramoyl--N-acetylglucosamine-L-ala-D-glu-meso-2-6-diaminopimeloyl-D-ala-D-ala + NH3 => H+ + ADP + Phosphate + Undecaprenyl-diphospho-N-acetylmuramoyl-(N-acetylglucosamine)-L-alanyl-D-glutaminyl-meso-2,6-diaminopimeloyl-D-alanyl-D-alanine  (cyrosol)

197. anteisoheptadecanoyl-lipoteichoic acid synthesis (n=24), linked, N-acetylglucosamine substituted, EC 2.7.8.-
   24 UDP-N-acetylglucosamine + Anteisoheptadecanoyllipoteichoic acid (n=24), linked, unsubstituted <=> 24 UDP + Anteisoheptadecanoyllipoteichoic acid (n=24), linked, N-acetyl-D-glucosamine  (cyrosol)

198. trans-Octodec-2-enoyl-ACP:NAD+ oxidoreductase (A-specific), EC 1.3.1.0
   H+ + NADH + trans-Octodec-2-enoyl-ACP => NAD + Octodecanoyl-ACP  (cyrosol)

199. diacylglycerol kinase (n-C16:1), EC 2.7.1.107
   ATP + 1,2-Diacyl-sn-glycerol dihexadec-9-enoyl <=> ADP + 1,2-dihexadec-9-enoyl-sn-glycerol 3-phosphate  (cyrosol)

200. CDP-diacylglycerol synthetase (n-C16:1), EC 2.7.7.41
   CTP + 1,2-dihexadec-9-enoyl-sn-glycerol 3-phosphate <=> PPi + CDP-1,2-dihexadec-9-enoylglycerol  (cyrosol)

201. Phosphatidylglycerol synthase (n-C16:1), EC 2.7.8.5
   Glycerol-3-phosphate + CDP-1,2-dihexadec-9-enoylglycerol <=> CMP + Phosphatidylglycerophosphate dihexadec-9-enoyl  (cyrosol)

202. phosphatidylglycerol phosphate phosphatase (n-C16:1), EC 3.1.3.27
   H2O + Phosphatidylglycerophosphate dihexadec-9-enoyl => H+ + Phosphate + Phosphatidylglycerol dihexadec-9-enoyl  (cyrosol)

203. Phosphatidylserine syntase (n-C16:1), EC 2.7.8.8
   L-Serine + CDP-1,2-dihexadec-9-enoylglycerol => H+ + CMP + phosphatidylserine dihexadec-9-enoyl  (cyrosol)

204. Phosphatidylserine decarboxylase (n-C16:1), EC 4.1.1.65
   2 H+ + phosphatidylserine dihexadec-9-enoyl <=> CO2 + phosphatidylethanolamine dihexadec-9enoyl  (cyrosol)

205. Amylomaltase (maltotriose), EC 2.4.1.25
   Maltose + Amylotriose <=> D-Glucose + Maltotetraose  (cyrosol)

206. Lactose galactohydrolase, EC 3.2.1.108
   H2O + LACT <=> D-Glucose + Galactose  (cyrosol)

207. Amylomaltase (maltohexaose), EC 2.4.1.25
   Maltose + Maltohexaose <=> D-Glucose + Maltoheptaose  (cyrosol)

208. Amylomaltase (maltotetraose), EC 2.4.1.25
   Maltose + Maltotetraose <=> D-Glucose + Maltopentaose  (cyrosol)

209. beta-glucosidase (methyl-alpha-D-glucoside), EC 3.2.1.21
   H2O + alpha-Methyl-D-glucoside <=> D-Glucose + Methanol  (cyrosol)

210. xylose isomerase, EC 5.3.1.5
   D-Glucose <=> D-Fructose  (cyrosol)

211. ATP:D-fructose 6-phosphotransferase, EC 2.7.1.1
   ATP + D-Fructose <=> ADP + D-fructose-6-phosphate  (cyrosol)

212. D-Glucose-6-phosphate ketol-isomerase, EC 5.3.1.9
   D-glucose-6-phosphate <=> D-fructose-6-phosphate  (cyrosol)

213. D-Mannose-6-phosphate ketol-isomerase, EC 5.3.1.8
   D-mannose-6-phosphate <=> D-fructose-6-phosphate  (cyrosol)

214. Amylomaltase (maltopentaose), EC 2.4.1.25
   Maltose + Maltopentaose <=> D-Glucose + Maltohexaose  (cyrosol)

215. beta-glucosidase, EC 3.2.1.21
   H2O + beta-Methylglucoside <=> D-Glucose + Methanol  (cyrosol)

216. GTP 7,8-8,9-dihydrolase, EC 3.5.4.16
   H2O + GTP => H+ + Formate + 7,8-Dihydroneopterin 3'-triphosphate  (cyrosol)

217. glycinamide ribonucleotide transformylase, EC 2.1.2.-
   ATP + Formate + GAR => H+ + ADP + Phosphate + N-Formyl-GAR  (cyrosol)

218. 1-octadec-7-enoyl-sn-glycerol 3-phosphate O-acyltransferase (n-C18:1), EC 2.3.1.51
   1-octadec-11-enoyl-sn-glycerol 3-phosphate + Octadecenoyl-ACP => ACP + 1,2-dioctadec-11-enoyl-sn-glycerol 3-phosphate  (cyrosol)

219. CDP-diacylglycerol synthetase (n-C18:1), EC 2.7.7.41
   CTP + 1,2-dioctadec-11-enoyl-sn-glycerol 3-phosphate <=> PPi + CDP-1,2-dioctadec-11-enoylglycerol  (cyrosol)

220. Phosphatidylglycerol synthase (n-C18:1), EC 2.7.8.5
   Glycerol-3-phosphate + CDP-1,2-dioctadec-11-enoylglycerol <=> CMP + Phosphatidylglycerophosphate dioctadec-11-enoyl  (cyrosol)

221. phosphatidylglycerol phosphate phosphatase (n-C18:1), EC 3.1.3.27
   H2O + Phosphatidylglycerophosphate dioctadec-11-enoyl => H+ + Phosphate + Phosphatidylglycerol dioctadec-11-enoyl  (cyrosol)

222. Phosphatidylserine syntase (n-C18:1), EC 2.7.8.8
   L-Serine + CDP-1,2-dioctadec-11-enoylglycerol => H+ + CMP + phosphatidylserine dioctadec-11-enoyl  (cyrosol)

223. Phosphatidylserine decarboxylase (n-C18:1), EC 4.1.1.65
   2 H+ + phosphatidylserine dioctadec-11-enoyl <=> CO2 + phosphatidylethanolamine dioctadec-11-enoyl  (cyrosol)

224. diacylglycerol kinase (n-C18:1), EC 2.7.1.107
   ATP + 1,2-Diacyl-sn-glycerol dioctadec-11-enoyl <=> ADP + 1,2-dioctadec-11-enoyl-sn-glycerol 3-phosphate  (cyrosol)

225. Adenosine 3',5'-bisphosphate 3'(2')-phosphohydrolase, EC 3.1.3.7
   H2O + Adenosine 3-5-bisphosphate => H+ + Phosphate + AMP  (cyrosol)

226. succinate dehyrdogenase
   Ubiquinone-8 + FADH2 => Ubiquinol-8 + FAD  (cyrosol)

227. NADPH:protein-disulfide oxidoreductase, EC 1.8.1.8
   NADP + Protein dithiol <=> H+ + NADPH + Protein disulfide  (cyrosol)

228. Glycerophosphodiester phosphodiesterase (Glycerophosphoglycerol), EC 3.1.4.46
   H2O + Glycerophosphoglycerol => Glycerol-3-phosphate + Glycerol  (cyrosol)

229. Phosphatidylglycerol synthase (n-C14:1), EC 2.7.8.5
   Glycerol-3-phosphate + CDP-1,2-ditetradec-7-enoylglycerol <=> CMP + Phosphatidylglycerophosphate ditetradec-7-enoyl  (cyrosol)

230. phosphatidylglycerol phosphate phosphatase (n-C14:1), EC 3.1.3.27
   H2O + Phosphatidylglycerophosphate ditetradec-7-enoyl => H+ + Phosphate + Phosphatidylglycerol ditetradec-7-enoyl  (cyrosol)

231. Lysophospholipase L1 (2-acylglycerophosphotidate, n-C18:0) (periplasm), EC 3.1.1.5
   H+ + Glycerol-3-phosphate + ocdca => H2O + 1-octadecanoyl-sn-glycerol 3-phosphate  (cyrosol)
   Genes: unknown gene

232. 1-octadecanoyl-sn-glycerol 3-phosphate O-acyltransferase (n-C18:0), EC 2.3.1.51
   Octadecanoyl-ACP + 1-octadecanoyl-sn-glycerol 3-phosphate => ACP + 1,2-dioctadecanoyl-sn-glycerol 3-phosphate  (cyrosol)

233. deoxyinosine transport in via proton symport
   H+ [extracellular] + Deoxyinosine [extracellular] <=> H+ [cyrosol] + Deoxyinosine [cyrosol]

234. cytochrome oxidase bo3 (ubiquinol-8: 2.5 protons)
   2.5 H+ [cyrosol] + 0.5 O2 [cyrosol] + Ubiquinol-8 [cyrosol] => H2O [cyrosol] + 2.5 H+ [extracellular] + Ubiquinone-8 [cyrosol]

235. DADNt2
   H+ [extracellular] + Deoxyadenosine [extracellular] <=> H+ [cyrosol] + Deoxyadenosine [cyrosol]

236. 2-Acetolactate methylmutase, EC 1.1.1.86
   ALCTT <=> 2-Oxo-3-hydroxyisovalerate  (cyrosol)

237. isohexadecanoyl-lipoteichoic acid synthesis (n=24), linked, N-acetylglucosamine substituted, EC 2.7.8.-
   24 UDP-N-acetylglucosamine + Isohexadecanoyllipoteichoic acid (n=24), linked, unsubstituted <=> 24 UDP + Isohexadecanoyllipoteichoic acid (n=24), linked, N-acetyl-D-glucosamine  (cyrosol)

238. stearoyl-lipoteichoic acid synthesis (n=24), linked, N-acetylglucosamine substituted, EC 2.7.8.-
   24 UDP-N-acetylglucosamine + Stearoyllipoteichoic acid (n=24), linked, unsubstituted <=> 24 UDP + Stearoyllipoteichoic acid (n=24), linked, N-acetyl-D-glucosamine  (cyrosol)

239. FACOAL160(ISO), EC 6.2.1.3
   H+ + ATP + CoA + fa6 => PPi + fa6coa + AMP  (cyrosol)

240. chromate transport out via proton antiport, EC 2.A.51.-.-
   H+ [extracellular] + chromate [cyrosol] <=> H+ [cyrosol] + chromate [extracellular]

241. Dihydrolipoamide:NAD+ oxidoreductase, EC 1.8.1.4
   NAD + Dihydrolipoamide <=> H+ + NADH + Lipoamide  (cyrosol)

242. D-Arabinose-5-phosphate ketol-isomerase, EC 5.3.1.13
   D-Arabinose5-phosphate <=> D-Ribulose5-phosphate  (cyrosol)

243. PIt6, EC 2.A.20.-.-
   H+ [cyrosol] + Phosphate [cyrosol] => H+ [extracellular] + Phosphate [extracellular]

244. D-xylose transport in via proton symport
   H+ [extracellular] + Xylose [extracellular] <=> H+ [cyrosol] + Xylose [cyrosol]

245. 1-hexadecanoyl-sn-glycerol 3-phosphate O-acyltransferase (n-C16:0), EC 2.3.1.51
   1-hexadecanoyl-sn-glycerol 3-phosphate + Palmitoyl-ACP => ACP + 1,2-dihexadecanoyl-sn-glycerol 3-phosphate  (cyrosol)

246. 12-methyl-trans-tridec-2-enoyl-ACP:NAD+ oxidoreductase (A-specific), EC 1.3.1.0
   H+ + NADH + 12-methyl-trans-tridec-2-enoyl-ACP => NAD + 12-methyl-tridecanoyl-ACP  (cyrosol)

247. 12-methyl-tridecanoyl-ACP:malonyl-[acyl-carrier-protein] C-acyltransferase (decarboxylating), EC 2.3.1.0
   H+ + Malonyl-acyl-carrierprotein- + 12-methyl-tridecanoyl-ACP => CO2 + ACP + 14-methyl-3-oxo-pentadecanoyl-ACP  (cyrosol)

248. 14-methyl-3-oxo-pentadecanoyl-ACP:NADP+ oxidoreductase, EC 1.1.1.0
   H+ + NADPH + 14-methyl-3-oxo-pentadecanoyl-ACP <=> NADP + 14-methyl-3-hydroxy-pentadecanoyl-ACP  (cyrosol)

249. PIt8, EC 2.A.58.-.-
   Phosphate [extracellular] + 3 Na+ [extracellular] <=> Phosphate [cyrosol] + 3 Na+ [cyrosol]

250. FACOAL170(ISO), EC 6.2.1.3
   H+ + ATP + CoA + fa11 => PPi + AMP + fa11coa  (cyrosol)

251. ATP synthase (four protons for one ATP), EC 3.6.3.14
   ADP [cyrosol] + Phosphate [cyrosol] + 4 H+ [extracellular] <=> 3 H+ [cyrosol] + ATP [cyrosol] + H2O [cyrosol]

252. ATP:Sedoheptulose 7-phosphate 1-phosphotransferase, EC 2.7.1.11
   ATP + Sedoheptulose7-phosphate <=> ADP + Sedoheptulose 1,7-bisphosphate  (cyrosol)

253. D-lactate dehydrogenase, EC 1.1.-.-
   Ubiquinone-8 + D-Lactate => Pyruvate + Ubiquinol-8  (cyrosol)

254. Potassium ABC transporter, EC 3.6.3.10
   ATP [cyrosol] + H2O [cyrosol] + K+ [extracellular] => H+ [cyrosol] + ADP [cyrosol] + Phosphate [cyrosol] + K+ [cyrosol]

255. iron (II) transport via ABC system
   ATP [cyrosol] + H2O [cyrosol] + Fe2+ [extracellular] => H+ [cyrosol] + ADP [cyrosol] + Phosphate [cyrosol] + Fe2+ [cyrosol]

256. Cystathionine L-homocysteine-lyase (deaminating), EC 4.4.1.8
   H2O + Cystathionine => Homocysteine + Pyruvate + NH3  (cyrosol)

257. 4-methyl-trans-pent-2-enoyl-ACP:NAD+ oxidoreductase (A-specific), EC 1.3.1.0
   H+ + NADH + 4-methyl-trans-pent-2-enoyl-ACP => NAD + 4-methyl-pentanoyl-ACP  (cyrosol)

258. 4-methyl-pentanoyl-ACP:malonyl-[acyl-carrier-protein] C-acyltransferase (decarboxylating), EC 2.3.1.0
   H+ + Malonyl-acyl-carrierprotein- + 4-methyl-pentanoyl-ACP => CO2 + ACP + 6-methyl-3-oxo-heptanoyl-ACP  (cyrosol)

259. 6-methyl-3-oxo-heptanoyl-ACP:NADP+ oxidoreductase, EC 1.1.1.0
   H+ + NADPH + 6-methyl-3-oxo-heptanoyl-ACP <=> NADP + 6-methyl-3-hydroxy-heptanoyl-ACP  (cyrosol)

260. Cytidine ion-coupled transport
   H+ [extracellular] + Cytidine [extracellular] <=> H+ [cyrosol] + Cytidine [cyrosol]

261. FACOAL140(ISO), EC 6.2.1.3
   H+ + ATP + CoA + fa1 => PPi + AMP + fa1coa  (cyrosol)

262. deoxyguanosine transport in via proton symport
   H+ [extracellular] + Deoxyguanosine [extracellular] <=> H+ [cyrosol] + Deoxyguanosine [cyrosol]

263. chlorideion transport out via diffusion
   Cl- [extracellular] <=> Cl- [cyrosol]

264. NADH dehydrogenase (ubiquinone-8 ), EC 1.6.5.3
   H+ + NADH + Ubiquinone-8 => NAD + Ubiquinol-8  (cyrosol)

265. 6-methyl-trans-hept-2-enoyl-ACP:NAD+ oxidoreductase (A-specific), EC 1.3.1.0
   H+ + NADH + 6-methyl-trans-hept-2-enoyl-ACP => NAD + 6-methyl-heptanoyl-ACP  (cyrosol)

266. 6-methyl-heptanoyl-ACP:malonyl-[acyl-carrier-protein] C-acyltransferase (decarboxylating), EC 2.3.1.0
   H+ + Malonyl-acyl-carrierprotein- + 6-methyl-heptanoyl-ACP => CO2 + ACP + 8-methyl-3-oxo-nonanoyl-ACP  (cyrosol)

267. 8-methyl-3-oxo-nonanoyl-ACP:NADP+ oxidoreductase, EC 1.1.1.0
   H+ + NADPH + 8-methyl-3-oxo-nonanoyl-ACP <=> NADP + 8-methyl-3-hydroxy-nonanoyl-ACP  (cyrosol)

268. manganese transport in via proton symport, EC 2.A.55.-.-
   H+ [extracellular] + Mn2+ [extracellular] => H+ [cyrosol] + Mn2+ [cyrosol]

269. alpha-N-arabinofuranosidase, EC 3.2.1.55
   2 H2O + Arabinan => 3 L-Arabinose  (cyrosol)

270. diacylglycerol kinase (n-C14:1), EC 2.7.1.107
   ATP + 1,2-Diacyl-sn-glycerol ditetradec-7-enoyl <=> ADP + 1,2-ditetradec-7-enoyl-sn-glycerol 3-phosphate  (cyrosol)

271. CDP-diacylglycerol synthetase (n-C14:1), EC 2.7.7.41
   CTP + 1,2-ditetradec-7-enoyl-sn-glycerol 3-phosphate <=> PPi + CDP-1,2-ditetradec-7-enoylglycerol  (cyrosol)

272. Phosphatidylserine syntase (n-C14:1), EC 2.7.8.8
   L-Serine + CDP-1,2-ditetradec-7-enoylglycerol => H+ + CMP + phosphatidylserine ditetradec-7-enoyl  (cyrosol)

273. Phosphatidylserine decarboxylase (n-C14:1), EC 4.1.1.65
   2 H+ + phosphatidylserine ditetradec-7-enoyl <=> CO2 + phosphatidylethanolamine ditetradec-7-enoyl  (cyrosol)

274. glucuronate transport in via proton symport, EC 2.A.1.14.-
   H+ [extracellular] + Glucuronate [extracellular] <=> H+ [cyrosol] + Glucuronate [cyrosol]

275. MECDPDH
   H+ + 2-C-methyl-D-erythritol2-4-cyclodiphosphate + NADH => H2O + NAD + 1-Hydroxy-2-methyl-2-butenyl 4-diphosphate  (cyrosol)

276. Zinc-ABC transport, EC 3.A.1.15.-, 7.2.2.s
   ATP [cyrosol] + H2O [cyrosol] + Zn2+ [extracellular] => H+ [cyrosol] + ADP [cyrosol] + Phosphate [cyrosol] + Zn2+ [cyrosol]

277. Uridine ion-coupled transport
   H+ [extracellular] + Uridine [extracellular] <=> H+ [cyrosol] + Uridine [cyrosol]

278. guanylate kinase (GMP:dATP), EC 2.7.4.8
   dATP + GMP <=> GDP + dADP  (cyrosol)

279. phosphate ABC transporter permease protein
   H+ [cyrosol] + PPi [cyrosol] => H+ [extracellular] + PPi [extracellular]

280. FACOAL150(anteiso), EC 6.2.1.3
   H+ + ATP + CoA + fa4 => PPi + AMP + fa4coa  (cyrosol)

281. palmitoyl-lipoteichoic acid synthesis (n=24), linked, N-acetylglucosamine substituted, EC 2.7.8.-
   24 UDP-N-acetylglucosamine + Palmitoyllipoteichoic acid (n=24), linked, unsubstituted <=> 24 UDP + Palmitoyllipoteichoic acid (n=24), linked, N-acetyl-D-glucosamine  (cyrosol)

282. 1-hexadec-7-enoyl-sn-glycerol 3-phosphate O-acyltransferase (n-C16:1), EC 2.3.1.51
   Hexadecenoyl-ACP + 1-hexadec-9-enoyl-sn-glycerol 3-phosphate => ACP + 1,2-dihexadec-9-enoyl-sn-glycerol 3-phosphate  (cyrosol)

283. Thymidine ion-coupled transport
   H+ [extracellular] + Thymidine [extracellular] <=> H+ [cyrosol] + Thymidine [cyrosol]

284. adenylate kinase (Inorganic triphosphate), EC 2.7.4.3
   H+ + AMP + Triphosphate <=> ADP + PPi  (cyrosol)

285. Potassium uptake, EC 1.A.1.-.-
   K+ [extracellular] <=> K+ [cyrosol]

286. isotetradecanoyl-lipoteichoic acid synthesis (n=24), linked, N-acetylglucosamine substituted, EC 2.7.8.-
   24 UDP-N-acetylglucosamine + Isotetradecanoyllipoteichoic acid (n=24), linked, unsubstituted <=> 24 UDP + Isotetradecanoyllipoteichoic acid (n=24), linked, N-acetyl-D-glucosamine  (cyrosol)

287. 1L-myo-Inositol-1-phosphate lyase (isomerizing), EC 5.5.1.4
   Inositol 1-phosphate <=> D-glucose-6-phosphate  (cyrosol)

288. D-Glucose-6-phosphate:NADP+ 1-oxoreductase, EC 1.1.1.49
   NADP + D-glucose-6-phosphate <=> H+ + NADPH + 6-phospho-D-glucono-1-5-lactone  (cyrosol)

289. FACOAL170(anteiso), EC 6.2.1.3
   H+ + ATP + CoA + fa12 => fa12coa + PPi + AMP  (cyrosol)

290. cadmium transport out via ABC system, EC 3.6.3.3
   ATP [cyrosol] + H2O [cyrosol] + Cd2+ [cyrosol] => H+ [cyrosol] + ADP [cyrosol] + Phosphate [cyrosol] + Cd2+ [extracellular]

291. dihydoorotic acid dehydrogenase (quinone8), EC 1.3.3.1
   Ubiquinone-8 + S-Dihydroorotate => Ubiquinol-8 + Orotate  (cyrosol)

292. Mercury (Hg+2) ABC transporter
   ATP [cyrosol] + H2O [cyrosol] + Hg2+ [cyrosol] => H+ [cyrosol] + ADP [cyrosol] + Phosphate [cyrosol] + Hg2+ [extracellular]

293. isoheptadecanoyl-lipoteichoic acid synthesis (n=24), linked, N-acetylglucosamine substituted, EC 2.7.8.-
   24 UDP-N-acetylglucosamine + Isoheptadecanoyllipoteichoic acid (n=24), linked, unsubstituted <=> 24 UDP + Isoheptadecanoyllipoteichoic acid (n=24), linked, N-acetyl-D-glucosamine  (cyrosol)

294. sulfate transport in via proton symport, EC 2.A.53.-.-
   H+ [extracellular] + Sulfate [extracellular] <=> H+ [cyrosol] + Sulfate [cyrosol]

295. Sulfate adenyltransferase, EC 2.7.7.4
   ATP + H2O + GTP + Sulfate <=> PPi + GDP + Phosphate + APS  (cyrosol)

296. galacturonate transport in via proton symport, EC 2.A.1.14.-
   H+ [extracellular] + D-Galacturonate [extracellular] <=> H+ [cyrosol] + D-Galacturonate [cyrosol]

297. Undecaprenyl-diphospho-N-acetylmuramoyl-(N-acetylglucosamine)-, EC 6.3.1.2
   ATP + NH3 + Undecaprenyl-diphospho-N-acetylmuramoyl-(N-acetylglucosamine)-L-alanyl-D-glutamyl-L-lysyl-D-alanyl-D-alanine => H+ + ADP + Phosphate + Undecaprenyl-diphospho-N-acetylmuramoyl-(N-acetylglucosamine)-L-alanyl-D-glutaminyl-L-lysyl-D-alanyl-D-alanine  (cyrosol)

298. cpd00155 phosphorylase, EC 2.4.1.1
   H+ + Phosphate + Glycogen <=> Glucose-1-phosphate + glycogen(n-1)  (cyrosol)

299. deoxyuridine transport in via proton symport
   H+ [extracellular] + Deoxyuridine [extracellular] <=> H+ [cyrosol] + Deoxyuridine [cyrosol]

300. Cob(1)alamin transport via ABC system, EC 3.6.3.33
   ATP [cyrosol] + H2O [cyrosol] + Cbl [extracellular] => H+ [cyrosol] + ADP [cyrosol] + Phosphate [cyrosol] + Cbl [cyrosol]

301. aminopeptidase
   H2O + gly-pro-L => Glycine + H+ + L-Proline  (cyrosol)

302. Proline dehydrogenase, EC 1.5.99.8
   L-Proline + FAD <=> 1-Pyrroline-5-carboxylate + FADH2  (cyrosol)

303. aminopeptidase, EC 3.4.13.18
   H2O + Ala-Leu => L-Alanine + L-Leucine  (cyrosol)

304. 8-methyl-trans-non-2-enoyl-ACP:NAD+ oxidoreductase (A-specific), EC 1.3.1.0
   H+ + NADH + 8-methyl-trans-non-2-enoyl-ACP => NAD + 8-methyl-nonanoyl-ACP  (cyrosol)

305. 8-methyl-nonanoyl-ACP:malonyl-[acyl-carrier-protein] C-acyltransferase (decarboxylating), EC 2.3.1.0
   H+ + Malonyl-acyl-carrierprotein- + 8-methyl-nonanoyl-ACP => CO2 + ACP + 10-methyl-3-oxo-undecanoyl-ACP  (cyrosol)

306. 10-methyl-3-oxo-undecanoyl-ACP:NADP+ oxidoreductase, EC 1.1.1.0
   H+ + NADPH + 10-methyl-3-oxo-undecanoyl-ACP <=> NADP + 10-methyl-3-hydroxy-undecanoyl-ACP  (cyrosol)

307. Proton sodium antiport
   H+ [cyrosol] + Na+ [extracellular] <=> H+ [extracellular] + Na+ [cyrosol]

308. 1-tetradec-7-enoyl-sn-glycerol 3-phosphate O-acyltransferase (n-C14:1), EC 2.3.1.51
   Tetradecenoyl-ACP + 1-tetradec-7-enoyl-sn-glycerol 3-phosphate => ACP + 1,2-ditetradec-7-enoyl-sn-glycerol 3-phosphate  (cyrosol)

309. fatty-acid--CoA ligase (octadecenoate), EC 6.2.1.3
   H+ + ATP + CoA + octadecenoate => PPi + AMP + Octadecenoyl-CoA  (cyrosol)

310. anteisopentadecanoyl-lipoteichoic acid synthesis (n=24), linked, N-acetylglucosamine substituted, EC 2.7.8.-
   24 UDP-N-acetylglucosamine + Anteisopentadecanoyllipoteichoic acid (n=24), linked, unsubstituted <=> 24 UDP + Anteisopentadecanoyllipoteichoic acid (n=24), linked, N-acetyl-D-glucosamine  (cyrosol)

311. Glycerone phosphate phosphohydrolase (alkaline optimum), EC 3.1.3.1
   H2O + Glycerone-phosphate => H+ + Glycerone + Phosphate  (cyrosol)

312. Lead (Pb+2) ABC transporter
   ATP [cyrosol] + H2O [cyrosol] + Pb [cyrosol] => H+ [cyrosol] + ADP [cyrosol] + Phosphate [cyrosol] + Pb [extracellular]

313. ADNt2r
   H+ [extracellular] + Adenosine [extracellular] <=> H+ [cyrosol] + Adenosine [cyrosol]

314. 14-methyl-trans-pentadec-2-enoyl-ACP:NAD+ oxidoreductase (A-specific), EC 1.3.1.0
   H+ + NADH + 14-methyl-trans-pentadec-2-enoyl-ACP => NAD + 14-methyl-pentadecanoyl-ACP  (cyrosol)

315. UDP-N-acetylglucosamine:undecaprenylphosphate N-acetylglucosamine -1-phosphate transferase, EC 2.7.8.33
   UDP-N-acetylglucosamine + Undecaprenylphosphate <=> UMP + Undecaprenyl diphospho N-acetyl-glucosamine  (cyrosol)

316. 1-tetradecanoyl-sn-glycerol 3-phosphate O-acyltransferase (n-C14:0), EC 2.3.1.51
   1-tetradecanoyl-sn-glycerol 3-phosphate + Myristoyl-ACP => ACP + 1,2-ditetradecanoyl-sn-glycerol 3-phosphate  (cyrosol)

317. Choline sulfate sulfohydrolase, EC 3.1.6.6
   H2O + Choline sulfate => H+ + Sulfate + Choline  (cyrosol)

318. Urea transport via facilitate diffusion
   Urea [extracellular] <=> Urea [cyrosol]
   Genes: unknown gene

319. fatty-acid--CoA ligase (hexadecenoate), peroxisomal, EC 6.2.1.3
   H+ + ATP + CoA + hexadecenoate => PPi + AMP + Hexadecenoyl-CoA  (cyrosol)

320. Cobalamin uptake in via ABC transport, EC 3.6.3.33
   ATP [cyrosol] + H2O [cyrosol] + Vitamin B12r [extracellular] => H+ [cyrosol] + ADP [cyrosol] + Phosphate [cyrosol] + Vitamin B12r [cyrosol]

321. hydrogenase (ubiquinone-8: 2 protons), EC 1.18.99.1
   2 H+ [cyrosol] + Ubiquinone-8 [cyrosol] + H2 [cyrosol] => 2 H+ [extracellular] + Ubiquinol-8 [cyrosol]

322. isopentadecanoyl-lipoteichoic acid synthesis (n=24), linked, N-acetylglucosamine substituted, EC 2.7.8.-
   24 UDP-N-acetylglucosamine + Isopentadecanoyllipoteichoic acid (n=24), linked, unsubstituted <=> 24 UDP + Isopentadecanoyllipoteichoic acid (n=24), linked, N-acetyl-D-glucosamine  (cyrosol)

323. Deoxycytidine ion-coupled transport
   H+ [extracellular] + Deoxycytidine [extracellular] <=> H+ [cyrosol] + Deoxycytidine [cyrosol]

324. magnesium transport via ABC system, EC 3.6.3.2
   ATP [cyrosol] + H2O [cyrosol] + Mg [extracellular] => H+ [cyrosol] + ADP [cyrosol] + Phosphate [cyrosol] + Mg [cyrosol]
   Genes: unknown gene

325. Fe3+-ABC transport, EC 3.6.3.30
   ATP [cyrosol] + H2O [cyrosol] + fe3 [extracellular] => H+ [cyrosol] + ADP [cyrosol] + Phosphate [cyrosol] + fe3 [cyrosol]
   Genes: unknown gene

326. rxn04132
   H2O + 5-Hydroxyisourate => CO2 + (R)-Allantoin  (cyrosol)
   Genes: unknown gene

327. rxn04133
   H2O + 5-Hydroxyisourate => CO2 + Allantoin  (cyrosol)
   Genes: unknown gene

328. H2Ot5
   H2O [cyrosol] => H2O [extracellular]
   Genes: unknown gene

329. CO2 transport via diffusion
   CO2 [extracellular] <=> CO2 [cyrosol]
   Genes: unknown gene

330. O2 transport via diffusion
   O2 [extracellular] <=> O2 [cyrosol]
   Genes: unknown gene

331. L-2-amino-3-oxobutanoate decarboxylation (spontaneous)
   H+ + L-2-Amino-acetoacetate => CO2 + Aminoacetone  (cyrosol)
   Genes: unknown gene

332. Hexadecanoate transport via proton symport
   H+ [extracellular] + Palmitate [extracellular] => H+ [cyrosol] + Palmitate [cyrosol]
   Genes: unknown gene

333. KAS8, EC 2.3.1.41
   8 CoA + 7 CO2 + 6 H2O + 14 NADP + Palmitate => 20 H+ + 14 NADPH + Acetyl-CoA + 7 Malonyl-CoA  (cyrosol)
   Genes: unknown gene

334. cobalt transport in/out via permease (no H+)
   Co2+ [extracellular] => Co2+ [cyrosol]
   Genes: unknown gene

335. sirohydrochlorin cobaltochelatase, EC 4.99.1.3
   Precorrin 2 + Co2+ => Cobalt-precorrin 2  (cyrosol)
   Genes: unknown gene

336. S-adenosyl-L-methionine:cobalt-factor-II C20-methyltransferase, EC 2.1.1.151
   S-Adenosyl-L-methionine + Cobalt-precorrin 2 <=> H+ + S-Adenosyl-homocysteine + Cobalt-precorrin 3  (cyrosol)

337. (E)-nonaprenyl-diphosphate:isopentenyl-diphosphatenonaprenyltranstransferase, EC 2.5.1.-
   PPi + all trans Decaprenyl diphosphate => Isopentenyldiphosphate + Solanesyl diphosphate  (cyrosol)
   Genes: unknown gene

338. Farnesyl diphosphate:Isopentenyl diphosphate farnesyl transferase, EC 2.5.1.-
   Isopentenyldiphosphate + Farnesyldiphosphate => PPi + trans,trans,cis-Geranylgeranyl diphosphate  (cyrosol)

339. (E)-octaprenyl-diphosphate:isopentenyl-diphosphate, EC 2.5.1.11
   PPi + Solanesyl diphosphate => Isopentenyldiphosphate + Farnesylfarnesylgeraniol  (cyrosol)
   Genes: unknown gene

340. 1,4-dihydroxy-2-naphthoate octaprenyltransferase, EC 2.5.1.74
   H+ + Farnesylfarnesylgeraniol + 1-4-Dihydroxy-2-naphthoate => CO2 + PPi + 2-Demethylmenaquinol 8  (cyrosol)
   Genes: unknown gene

341. fumarate reductase, EC 1.3.99.1
   Fumarate + 2-Demethylmenaquinol 8 <=> Succinate + 2-Demethylmenaquinone 8  (cyrosol)

342. fumarate reductase, EC 1.3.99.1
   Fumarate + Menaquinol 8 <=> Succinate + Menaquinone 8  (cyrosol)

343. succinate dehydrogenase (irreversible), EC 1.3.5.1
   Succinate + Ubiquinone-8 <=> Fumarate + Ubiquinol-8  (cyrosol)

344. NADH dehydrogenase (menaquinone-8 & 0 protons), EC 1.6.5.3
   H+ + Menaquinone 8 + NADH => Menaquinol 8 + NAD  (cyrosol)

345. cytochrome oxidase bd (menaquinol-8: 2 protons)
   2 H+ [cyrosol] + Menaquinol 8 [cyrosol] + 0.5 O2 [cyrosol] => H2O [cyrosol] + Menaquinone 8 [cyrosol] + 2 H+ [extracellular]

346. dihydroorotic acid (menaquinone-8), EC 1.3.3.1
   Menaquinone 8 + S-Dihydroorotate => Menaquinol 8 + Orotate  (cyrosol)

347. NADH dehydrogenase (demethylmenaquinone-8 & 0 protons), EC 1.6.5.2
   H+ + NADH + 2-Demethylmenaquinone 8 => NAD + 2-Demethylmenaquinol 8  (cyrosol)

348. S-adenosylmethione:2-demethylmenaquinone methyltransferase
   S-Adenosyl-L-methionine + 2-Demethylmenaquinone 8 => H+ + Menaquinone 8 + S-Adenosyl-homocysteine  (cyrosol)

349. 2-octaprenylphenol hydroxylase
   O2 + 2 2-Octaprenylphenol => 2 2-Octaprenyl-6-hydroxyphenol  (cyrosol)
   Genes: unknown gene

350. 4-amino-2-methyl-5-phosphomethylpyrimidine synthetase
   H2O + NAD + AIR => 4 H+ + 2 Formate + NADH + 4-Amino-5-phosphomethyl-2-methylpyrimidine  (cyrosol)
   Genes: unknown gene

351. Octadecanoate transport via proton symport
   H+ [extracellular] + ocdca [extracellular] => H+ [cyrosol] + ocdca [cyrosol]
   Genes: unknown gene

352. fatty-acid--CoA ligase (octadecanoate), EC 6.2.1.3
   H+ + ATP + CoA + ocdca => PPi + AMP + strcoa  (cyrosol)

353. Lactose transport via proton symport
   H+ [extracellular] + LACT [extracellular] => H+ [cyrosol] + LACT [cyrosol]
   Genes: unknown gene

354. Branched chain amino acid:H+ symporter (Leucine)
   H+ [extracellular] + L-Leucine [extracellular] => H+ [cyrosol] + L-Leucine [cyrosol]
   Genes: unknown gene

355. 2-octaprenyl-6-methoxyphenol hydroxylase
   O2 + 2-Octaprenyl-6-methoxyphenol => H2O + 2-Octaprenyl-6-methoxy-1,4-benzoquinone  (cyrosol)
   Genes: unknown gene

356. (S)-3-methyl-2-oxopentanoate:NAD+ 2-oxidoreductase, EC 1.2.1.25
   CoA + NAD + 3MOP => CO2 + NADH + 2-Methylbutyryl-CoA  (cyrosol)
   Genes: unknown gene

357. ARGt2
   H+ [extracellular] + L-Arginine [extracellular] => H+ [cyrosol] + L-Arginine [cyrosol]
   Genes: unknown gene

358. Tetradecanoate transport via proton symport
   H+ [extracellular] + Myristic acid [extracellular] => H+ [cyrosol] + Myristic acid [cyrosol]
   Genes: unknown gene

359. fatty-acid--CoA ligase (tetradecanoate), EC 6.2.1.3
   H+ + ATP + CoA + Myristic acid => PPi + AMP + Myristoyl-CoA  (cyrosol)

360. L-tryptophan transport in via proton symport, EC 2.A.3.1.-
   H+ [extracellular] + L-Tryptophan [extracellular] => H+ [cyrosol] + L-Tryptophan [cyrosol]
   Genes: unknown gene

361. L-valine transport in via proton symport
   H+ [extracellular] + L-Valine [extracellular] => H+ [cyrosol] + L-Valine [cyrosol]
   Genes: unknown gene

362. Fatty acid permease
   ddca [extracellular] => ddca [cyrosol]
   Genes: unknown gene

363. nitrite oxidase
   O2 + 2 Nitrite => 2 Nitrate  (cyrosol)
   Genes: unknown gene

364. nitric oxide, NADPH2:oxygen oxidoreductase, EC 1.14.12.17
   H+ + NADP + 2 Nitrate => NADPH + 2 O2 + 2 NO  (cyrosol)
   Genes: unknown gene

365. L-Arginine,NADPH:oxygen oxidoreductase (nitric-oxide-forming), EC 1.14.13.39
   H+ + 2 H2O + NADP + 2 Citrulline + 2 NO => 2 L-Arginine + NADPH + 3 O2  (cyrosol)
   Genes: unknown gene

366. Branched chain amino acid:H+ symporter (Isoleucine)
   H+ [extracellular] + L-Isoleucine [extracellular] => H+ [cyrosol] + L-Isoleucine [cyrosol]
   Genes: unknown gene

367. PHEt6, EC 2.A.3.1.-
   H+ [extracellular] + L-Phenylalanine [extracellular] => H+ [cyrosol] + L-Phenylalanine [cyrosol]
   Genes: unknown gene

368. NCAIR synthetase and NCAIR mutase
   ATP + AIR + H2CO3 => H+ + ADP + Phosphate + 5'-Phosphoribosyl-4-carboxy-5-aminoimidazole  (cyrosol)
   Genes: unknown gene

369. HISt2
   H+ [extracellular] + L-Histidine [extracellular] => H+ [cyrosol] + L-Histidine [cyrosol]
   Genes: unknown gene

370. O-Succinylbenzoyl-CoA 1,4-dihydroxy-2-naphthoate-lyase, EC 4.1.3.36
   Succinylbenzoyl-CoA => CoA + 1-4-Dihydroxy-2-naphthoate  (cyrosol)
   Genes: unknown gene

371. Cysteine uptake, EC 3.6.3.21
   ATP [cyrosol] + H2O [cyrosol] + L-Cysteine [extracellular] => H+ [cyrosol] + ADP [cyrosol] + Phosphate [cyrosol] + L-Cysteine [cyrosol]
   Genes: unknown gene

372. TYRt6, EC 2.A.3.1.-
   H+ [extracellular] + L-Tyrosine [extracellular] => H+ [cyrosol] + L-Tyrosine [cyrosol]
   Genes: unknown gene

373. heptosyltransferase I (LPS core synthesis), EC 2.4.-.-
   ADP-L-glycero-D-manno-heptose + kdo2-lipid a => ADP + heptosyl-kdo2-lipidA  (cyrosol)
   Genes: unknown gene

374. heptosyltransferase II (LPS core synthesis), EC 2.-.-.-
   heptosyl-kdo2-lipidA + ADP-L-glycero-D-manno-heptose => ADP + heptosyl-heptosyl-kdo2-lipidA  (cyrosol)
   Genes: unknown gene

375. LPS heptose kinase I (LPS core synthesis), EC 2.7.-.-
   ATP + heptosyl-heptosyl-kdo2-lipidA => ADP + phospho-heptosyl-heptosyl-kdo2-lipidA  (cyrosol)
   Genes: unknown gene

376. heptosyltransferase III (LPS core synthesis), EC 2.4.1.-
   ADP-L-glycero-D-manno-heptose + phospho-heptosyl-heptosyl-kdo2-lipidA => ADP + heptosyl-phospho-heptosyl-heptosyl-kdo2-lipidA  (cyrosol)
   Genes: unknown gene

377. LPS heptose kinase II (LPS core synthesis)
   ATP + heptosyl-phospho-heptosyl-heptosyl-kdo2-lipidA => ADP + phospho-heptosyl-phospho-heptosyl-heptosyl-kdo2-lipidA  (cyrosol)
   Genes: unknown gene

378. 3-deoxy-D-manno-octulosonic acid transferase III (LPS core biosynthesis)
   CMP-KDO + phospho-heptosyl-phospho-heptosyl-heptosyl-kdo2-lipidA => CMP + kdo-phospho-heptosyl-phospho-heptosyl-heptosyl-kdo2-lipidA  (cyrosol)
   Genes: unknown gene

379. rhamnosyltransferase I (LPS core biosynthesis)
   dTDP-rhamnose + kdo-phospho-heptosyl-phospho-heptosyl-heptosyl-kdo2-lipidA => dTDP + inner core oligosaccharide lipid A  (cyrosol)
   Genes: unknown gene

380. glucosyltransferase I (LPS core synthesis), EC 2.4.1.-
   UDP-glucose + inner core oligosaccharide lipid A => UDP + glucosyl-inner core oligosaccharide lipid A  (cyrosol)
   Genes: unknown gene

381. galactosyltransferase I (LPS core synthesis), EC 2.4.1.-
   UDP-glucose + glucosyl-inner core oligosaccharide lipid A => UDP + galactosyl-glucosyl-inner core oligosaccharide lipid A  (cyrosol)
   Genes: unknown gene

382. glucosyltransferase II (LPS core synthesis), EC 2.4.1.-
   UDP-glucose + galactosyl-glucosyl-inner core oligosaccharide lipid A => UDP + glucosyl-galactosyl-glucosyl-inner core oligosaccharide lipid A  (cyrosol)
   Genes: unknown gene

383. glucosyltransferase III (LPS core synthesis), EC 2.4.1.-
   UDP-glucose + glucosyl-galactosyl-glucosyl-inner core oligosaccharide lipid A => UDP + glucosyl-glucosyl-galactosyl-glucosyl-inner core oligosaccharide lipid A  (cyrosol)
   Genes: unknown gene

384. heptosyltransferase IV (LPS core synthesis), EC 2.4.1.56
   ADP-L-glycero-D-manno-heptose + glucosyl-glucosyl-galactosyl-glucosyl-inner core oligosaccharide lipid A => ADP + core oligosaccharide lipid A  (cyrosol)
   Genes: unknown gene

385. 4-Methyl-2-oxopentanoate:NAD+ oxidoreductase, EC 1.2.1.25
   CoA + NAD + 4MOP => CO2 + NADH + Isovaleryl-CoA  (cyrosol)
   Genes: unknown gene

386. calcium transport in/out via proton antiporter, EC 2.A.19.-.-
   H+ [cyrosol] + Ca2+ [extracellular] => H+ [extracellular] + Ca2+ [cyrosol]
   Genes: unknown gene

387. S-Adenosyl-L-methionine hydrolase, EC 3.3.1.2
   H+ + L-Homoserine + 5-Methylthioadenosine => H2O + S-Adenosyl-L-methionine  (cyrosol)
   Genes: unknown gene

388. Biotin synthase, EC 2.8.1.6
   S-Adenosyl-L-methionine + Dethiobiotin + S => H+ + L-Methionine + 5'-Deoxyadenosine + BIOT  (cyrosol)

389. cysteine synthase (Thiosulfate), EC 2.5.1.47
   H2S2O3 + trdrd + O-Acetyl-L-serine => Acetate + trdox + Sulfite + L-Cysteine  (cyrosol)

390. peptide-methionine:thioredoxin-disulfide S-oxidoreductase, EC 1.8.4.12
   trdox + H2O + Peptide-L-methionine <=> trdrd + Peptide-L-methionine (R)-S-oxide  (cyrosol)

391. hydrogen peroxide reductase (thioredoxin), EC 1.11.1.-
   trdrd + H2O2 => trdox + 2 H2O  (cyrosol)

392. Copper transport via ABC system
   ATP [cyrosol] + H2O [cyrosol] + Cu2+ [extracellular] => H+ [cyrosol] + ADP [cyrosol] + Phosphate [cyrosol] + Cu2+ [cyrosol]

393. Copper export via ATPase, EC 3.6.3.4
   ATP [cyrosol] + H2O [cyrosol] + Cu2+ [cyrosol] => H+ [cyrosol] + ADP [cyrosol] + Phosphate [cyrosol] + Cu2+ [extracellular]